# Mycolic acid biosynthesis - Chlamydia trachomatis L2/434/Bu(i)
KEGG pathway ctli00074
Organism: Chlamydia trachomatis L2/434/Bu(i) (Prokaryotes > Bacteria > Chlamydiota > Chlamydia)
Projected from a reference pathway through KEGG orthologs, so not all of it need apply to this organism.
Only part of this genome's gene assignments is listed here.
Class: Metabolism > Lipid metabolism

Mycolic acids are alpha-alkyl, beta-hydroxy long-chain fatty acids, which are essential components of the cell walls of mycobacteria and related bacteria such as Nocardia and Rhodococcus. The structures of mycolic acids are composed of a meromycolic chain and an alpha-branch. Functional groups and carbon chain lengths vary depending on the genus, species and strain levels of bacteria. Corynebacteria also synthesize mycolic acids, called corynomycolic acids, which are shorter and less modified than mycobacterial mycolic acids. In mycobacteria, the biosynthetic pathway starts with de novo synthesis and elongation of fatty acids by FAS I and FAS II, respectively. FAS II products undergo further elongation, desaturation and modification to produce meromycolic acids, while carboxylation of very-long-chain acyl-CoA further elongated by FAS I yields carboxyacyl-CoA (alpha-branch). Mycolic beta-ketoester formed by condensation of the activated meromycolic chain and the carboxylated acyl chain, upon reduction, leads to the mature mycolate, TMM (trehalose monomycolate). Mycolyltransferase (Ag85) then catalyzes the transfer of a mycolate from TMM to the cell wall arabinogalactan and to other TMMs to form mAGP and TDM (trehalose dimycolate), respectively.

Reactions:
* Malonyl-CoA + Acyl-carrier protein => Malonyl-[acyl-carrier protein]. Malonyl-CoA + Acyl-carrier protein <=> CoA + Malonyl-[acyl-carrier protein] (R01626, EC 2.3.1.39). Catalysed by [acyl-carrier-protein] S-malonyltransferase: CTLINITIAL_02570.
* Apo-[acyl-carrier protein] => Acyl-carrier protein. CoA + Apo-[acyl-carrier protein] <=> Adenosine 3',5'-bisphosphate + Acyl-carrier protein (R01625, EC 2.7.8.7). Catalysed by holo-[acyl-carrier protein] synthase: CTLINITIAL_01870.
